Generated by homology with MetaCyc database (JunGeng/Microbiota-D3), a genome-scale metabolic model of Turicibacter sanguinis: subsystems with one or two reactions (part 3 of 4)

1. aldose 1-epimerase, EC 5.1.3.3
   alpha-D-glucopyranose ⇌ beta-D-glucopyranose  (system)
   Genes: WP_055276955.1
Subsystem: trehalose degradation VI (periplasmic)

1. alcohol dehydrogenase;ethanol dehydrogenase;NAD-dependent alcohol dehydrogenase;ethanol:NAD+ oxidoreductase, EC 1.1.1.1
   ethanol + NAD+ ⇌ acetaldehyde + NADH + H+  (system)
   Genes: WP_055275293.1 or WP_055276357.1
Subsystem: acetaldehyde biosynthesis I

1. alcohol dehydrogenase;ethanol dehydrogenase;NAD-dependent alcohol dehydrogenase;ethanol:NAD+ oxidoreductase, EC 1.1.1.1
   ethanol + NAD+ ⇌ acetaldehyde + NADH + H+  (system)
   Genes: WP_055275293.1 or WP_055276357.1
Subsystem: chitin degradation to ethanol

1. alcohol dehydrogenase;ethanol dehydrogenase;NAD-dependent alcohol dehydrogenase;ethanol:NAD+ oxidoreductase, EC 1.1.1.1
   ethanol + NAD+ ⇌ acetaldehyde + NADH + H+  (system)
   Genes: WP_055275293.1 or WP_055276357.1
2. acetaldehyde dehydrogenase (acylating);acetaldehyde dehydrogenase (acetylating);acylating aldehyde dehydrogenase, EC 1.2.1.10
   acetaldehyde + CoA + NAD+ ⇌ acetyl-CoA + NADH + H+  (system)
   Genes: WP_055275293.1 or WP_055276357.1
Subsystem: ethanol degradation I

1. alcohol dehydrogenase;ethanol dehydrogenase;NAD-dependent alcohol dehydrogenase;ethanol:NAD+ oxidoreductase, EC 1.1.1.1
   ethanol + NAD+ ⇌ acetaldehyde + NADH + H+  (system)
   Genes: WP_055275293.1 or WP_055276357.1
Subsystem: ethanol degradation II

1. alcohol dehydrogenase;ethanol dehydrogenase;NAD-dependent alcohol dehydrogenase;ethanol:NAD+ oxidoreductase, EC 1.1.1.1
   ethanol + NAD+ ⇌ acetaldehyde + NADH + H+  (system)
   Genes: WP_055275293.1 or WP_055276357.1
2. acetaldehyde dehydrogenase (acylating);acetaldehyde dehydrogenase (acetylating);acylating aldehyde dehydrogenase, EC 1.2.1.10
   acetaldehyde + CoA + NAD+ ⇌ acetyl-CoA + NADH + H+  (system)
   Genes: WP_055275293.1 or WP_055276357.1
Subsystem: pyruvate fermentation to ethanol I

1. alcohol dehydrogenase;ethanol dehydrogenase;NAD-dependent alcohol dehydrogenase;ethanol:NAD+ oxidoreductase, EC 1.1.1.1
   ethanol + NAD+ ⇌ acetaldehyde + NADH + H+  (system)
   Genes: WP_055275293.1 or WP_055276357.1
Subsystem: pyruvate fermentation to ethanol II

1. alanine racemase, EC 5.1.1.1
   L-alanine ⇌ D-alanine  (system)
   Genes: WP_055275217.1
Subsystem: L-alanine biosynthesis I

1. alanine racemase, EC 5.1.1.1
   L-alanine ⇌ D-alanine  (system)
   Genes: WP_055275217.1
Subsystem: L-alanine degradation I

1. alanine racemase, EC 5.1.1.1
   L-alanine ⇌ D-alanine  (system)
   Genes: WP_055275217.1
2. pyruvate kinase, EC 2.7.1.40
   ADP + phosphoenolpyruvate + H+ → ATP + pyruvate  (system)
   Genes: WP_055276458.1
Subsystem: anaerobic energy metabolism (invertebrates, cytosol)

1. agmatinase, EC 3.5.3.11
   agmatine + H2O → putrescine + urea  (system)
   Genes: WP_055276715.1
Subsystem: L-arginine degradation III (arginine decarboxylase/agmatinase pathway)

1. agmatinase, EC 3.5.3.11
   agmatine + H2O → putrescine + urea  (system)
   Genes: WP_055276715.1
Subsystem: putrescine biosynthesis I

1. agmatinase, EC 3.5.3.11
   agmatine + H2O → putrescine + urea  (system)
   Genes: WP_055276715.1
Subsystem: putrescine biosynthesis IV

1. adenine phosphoribosyltransferase, EC 2.4.2.7
   adenine + 5-phospho-alpha-D-ribose 1-diphosphate → AMP + diphosphate  (system)
   Genes: WP_055244473.1
Subsystem: (aminomethyl)phosphonate degradation

1. adenosine phosphorylase, EC 2.4.2.1
   adenosine + phosphate ⇌ adenine + alpha-D-ribose-1-phosphate  (system)
   Genes: WP_055242000.1
2. adenine phosphoribosyltransferase, EC 2.4.2.7
   adenine + 5-phospho-alpha-D-ribose 1-diphosphate → AMP + diphosphate  (system)
   Genes: WP_055244473.1
Subsystem: adenine and adenosine salvage I

1. adenine phosphoribosyltransferase, EC 2.4.2.7
   adenine + 5-phospho-alpha-D-ribose 1-diphosphate → AMP + diphosphate  (system)
   Genes: WP_055244473.1
Subsystem: adenine and adenosine salvage II

1. adenine phosphoribosyltransferase, EC 2.4.2.7
   adenine + 5-phospho-alpha-D-ribose 1-diphosphate → AMP + diphosphate  (system)
   Genes: WP_055244473.1
Subsystem: glyphosate degradation III

1. adenosine phosphorylase, EC 2.4.2.1
   adenosine + phosphate ⇌ adenine + alpha-D-ribose-1-phosphate  (system)
   Genes: WP_055242000.1
Subsystem: adenine and adenosine salvage V

1. S-adenosylhomocysteine nucleosidase, EC 3.2.2.9
   S-adenosyl-L-homocysteine + H2O → adenine + S-ribosyl-L-homocysteine  (system)
   Genes: WP_055276510.1
2. S-ribosylhomocysteine lyase, EC 4.4.1.21
   S-ribosyl-L-homocysteine → autoinducer 2 + L-homocysteine  (system)
   Genes: WP_055242735.1
Subsystem: L-cysteine biosynthesis VI (from L-methionine)

1. S-adenosylhomocysteine nucleosidase, EC 3.2.2.9
   S-adenosyl-L-homocysteine + H2O → adenine + S-ribosyl-L-homocysteine  (system)
   Genes: WP_055276510.1
2. S-ribosylhomocysteine lyase, EC 4.4.1.21
   S-ribosyl-L-homocysteine → autoinducer 2 + L-homocysteine  (system)
   Genes: WP_055242735.1
Subsystem: S-adenosyl-L-methionine cycle I

1. S-adenosylhomocysteine nucleosidase, EC 3.2.2.9
   S-adenosyl-L-homocysteine + H2O → adenine + S-ribosyl-L-homocysteine  (system)
   Genes: WP_055276510.1
2. S-ribosylhomocysteine lyase, EC 4.4.1.21
   S-ribosyl-L-homocysteine → autoinducer 2 + L-homocysteine  (system)
   Genes: WP_055242735.1
Subsystem: autoinducer AI-2 biosynthesis I

1. S-adenosylhomocysteine nucleosidase, EC 3.2.2.9
   S-adenosyl-L-homocysteine + H2O → adenine + S-ribosyl-L-homocysteine  (system)
   Genes: WP_055276510.1
2. S-ribosylhomocysteine lyase, EC 4.4.1.21
   S-ribosyl-L-homocysteine → autoinducer 2 + L-homocysteine  (system)
   Genes: WP_055242735.1
Subsystem: autoinducer AI-2 biosynthesis II (Vibrio)

1. serine acetyltransferase;serine O-acetyltransferase, EC 2.3.1.30
   acetyl-CoA + L-serine → O-acetyl-L-serine + CoA  (system)
   Genes: WP_055245276.1
2. cysteine synthase;L-cysteine synthase;O-acetylserine sulfhydrylase, EC 2.5.1.47
   O-acetyl-L-serine + hydrogen sulfide ⇌ acetate + L-cysteine + H+  (system)
   Genes: WP_055243430.1
Subsystem: L-cysteine biosynthesis I

1. citrate hydro-lyase;citrate dehydratase;citrate hydro-lyase (cis-aconitate-forming);aconitase;aconitate hydratase;Cytoplasmic aconitate hydratase
   citrate ⇌ cis-aconitate + H2O  (system)
   Genes: WP_055275787.1
2. D-threo-isocitrate hydro-lyase (cis-aconitate-forming);aconitate hydratase;aconitase
   cis-aconitate + H2O ⇌ D-threo-isocitrate  (system)
   Genes: WP_055275787.1
Subsystem: glyoxylate cycle

1. (galactosaminyl)2-N,N'-diacetylbacillosaminyl-alpha1-diphospho-di-trans,octa-cis-undecaprenol synthase
   alpha-D-galactosyl-(1rarr3)-N,N'-diacetyl-alpha-D-bacillosaminyl-diphospho-di-trans,octa-cis-undecaprenol + UDP-alpha-D-galactose → beta-D-galactosyl-(1rarr4)-alpha-D-galactosyl-(1rarr3)-N,N'-diacetyl-alpha-D-bacillosaminyl-diphospho-di-trans,octa-cis-undecaprenol + H+ + UDP  (system)
   Genes: WP_055277365.1
   Evidence: PMID 21542610
2. N,N'-diacetylbacilliosaminyl-1-phosphate transferase, EC 2.7.8.36
   UDP-N,N'-diacetylbacillosamine + tri-trans,hepta-cis-undecaprenyl phosphate → N,N'-diacetyl-alpha-D-bacillosaminyl-diphospho-tri-trans,hepta-cis-undecaprenol + UMP  (system)
   Genes: WP_055276285.1 or WP_055276902.1 or WP_055276903.1
   Evidence: PMID 16618123
Subsystem: protein O-glycosylation (Neisseria)

1. acetate kinase, EC 2.7.2.1
   acetate + ATP ⇌ acetyl phosphate + ADP  (system)
   Genes: WP_055276481.1
2. phosphate acetyltransferase;phosphotransacetylase, EC 2.3.1.8
   acetyl-CoA + phosphate ⇌ acetyl phosphate + CoA  (system)
   Genes: WP_055242926.1
Subsystem: L-lysine fermentation to acetate and butanoate

1. acetate kinase, EC 2.7.2.1
   acetate + ATP ⇌ acetyl phosphate + ADP  (system)
   Genes: WP_055276481.1
2. phosphate acetyltransferase;phosphotransacetylase, EC 2.3.1.8
   acetyl-CoA + phosphate ⇌ acetyl phosphate + CoA  (system)
   Genes: WP_055242926.1
Subsystem: acetate and ATP formation from acetyl-CoA I

1. acetate kinase, EC 2.7.2.1
   acetate + ATP ⇌ acetyl phosphate + ADP  (system)
   Genes: WP_055276481.1
Subsystem: glycine degradation (Stickland reaction)

1. acetate kinase, EC 2.7.2.1
   acetate + ATP ⇌ acetyl phosphate + ADP  (system)
   Genes: WP_055276481.1
2. phosphate acetyltransferase;phosphotransacetylase, EC 2.3.1.8
   acetyl-CoA + phosphate ⇌ acetyl phosphate + CoA  (system)
   Genes: WP_055242926.1
Subsystem: methanogenesis from acetate

1. acetate kinase, EC 2.7.2.1
   acetate + ATP ⇌ acetyl phosphate + ADP  (system)
   Genes: WP_055276481.1
2. methenyl tetrahydrofolate cyclohydrolase;methenyltetrahydrofolate cyclohydrolase;5,10-methenyltetrahydrofolate 5-hydrolase (decyclizing);5,10-methenyl-tetrahydropteroyl-[gamma-Glu] 5-hydrolase (decyclizing), EC 3.5.4.9
   5-10-METHENYL-THF-GLU-N + H2O ⇌ FORMYL-THF-GLU-N + H+  (system)
   Genes: WP_055275492.1
Subsystem: purine nucleobases degradation I (anaerobic)

1. acetate kinase, EC 2.7.2.1
   acetate + ATP ⇌ acetyl phosphate + ADP  (system)
   Genes: WP_055276481.1
2. phosphate acetyltransferase;phosphotransacetylase, EC 2.3.1.8
   acetyl-CoA + phosphate ⇌ acetyl phosphate + CoA  (system)
   Genes: WP_055242926.1
Subsystem: pyruvate fermentation to acetate II

1. acetate kinase, EC 2.7.2.1
   acetate + ATP ⇌ acetyl phosphate + ADP  (system)
   Genes: WP_055276481.1
2. phosphate acetyltransferase;phosphotransacetylase, EC 2.3.1.8
   acetyl-CoA + phosphate ⇌ acetyl phosphate + CoA  (system)
   Genes: WP_055242926.1
Subsystem: pyruvate fermentation to acetate IV

1. N,N'-diacetylbacilliosaminyl-1-phosphate transferase, EC 2.7.8.36
   UDP-N,N'-diacetylbacillosamine + tri-trans,hepta-cis-undecaprenyl phosphate → N,N'-diacetyl-alpha-D-bacillosaminyl-diphospho-tri-trans,hepta-cis-undecaprenol + UMP  (system)
   Genes: WP_055276285.1 or WP_055276902.1 or WP_055276903.1
   Evidence: PMID 16618123
Subsystem: protein N-glycosylation (bacterial)

1. acetaldehyde dehydrogenase (acylating);acetaldehyde dehydrogenase (acetylating);acylating aldehyde dehydrogenase, EC 1.2.1.10
   acetaldehyde + CoA + NAD+ ⇌ acetyl-CoA + NADH + H+  (system)
   Genes: WP_055275293.1 or WP_055276357.1
Subsystem: 2-aminoethylphosphonate degradation I

1. acetaldehyde dehydrogenase (acylating);acetaldehyde dehydrogenase (acetylating);acylating aldehyde dehydrogenase, EC 1.2.1.10
   acetaldehyde + CoA + NAD+ ⇌ acetyl-CoA + NADH + H+  (system)
   Genes: WP_055275293.1 or WP_055276357.1
Subsystem: 2-hydroxypenta-2,4-dienoate degradation

1. acetaldehyde dehydrogenase (acylating);acetaldehyde dehydrogenase (acetylating);acylating aldehyde dehydrogenase, EC 1.2.1.10
   acetaldehyde + CoA + NAD+ ⇌ acetyl-CoA + NADH + H+  (system)
   Genes: WP_055275293.1 or WP_055276357.1
Subsystem: L-threonine degradation IV

1. acetaldehyde dehydrogenase (acylating);acetaldehyde dehydrogenase (acetylating);acylating aldehyde dehydrogenase, EC 1.2.1.10
   acetaldehyde + CoA + NAD+ ⇌ acetyl-CoA + NADH + H+  (system)
   Genes: WP_055275293.1 or WP_055276357.1
Subsystem: triethylamine degradation

1. UDP-N-acetylglucosamine 4,6-dehydratase (configuration-retaining);UDP-N-acetylglucosamine C-6 dehydratase, EC 4.2.1.135
   UDP-N-acetyl-alpha-D-glucosamine → UDP-2-acetamido-2,6-dideoxy-alpha-D-xylo-hex-4-ulose + H2O  (system)
   Genes: WP_055276899.1
   Evidence: PMID 6286454, 16286454, 21506607
Subsystem: 2-acetamido-4-amino-2,4,6-trideoxy-alpha-D-galactosyl-diphospho-ditrans,octacis-undecaprenol biosynthesis

1. UDP-N-acetylglucosamine 4,6-dehydratase (configuration-retaining);UDP-N-acetylglucosamine C-6 dehydratase, EC 4.2.1.135
   UDP-N-acetyl-alpha-D-glucosamine → UDP-2-acetamido-2,6-dideoxy-alpha-D-xylo-hex-4-ulose + H2O  (system)
   Genes: WP_055276899.1
   Evidence: PMID 6286454, 16286454, 21506607
Subsystem: UDP-N-acetyl-alpha-D-fucosamine biosynthesis

1. UDP-N-acetylglucosamine 4,6-dehydratase (configuration-retaining);UDP-N-acetylglucosamine C-6 dehydratase, EC 4.2.1.135
   UDP-N-acetyl-alpha-D-glucosamine → UDP-2-acetamido-2,6-dideoxy-alpha-D-xylo-hex-4-ulose + H2O  (system)
   Genes: WP_055276899.1
   Evidence: PMID 6286454, 16286454, 21506607
Subsystem: UDP-N-acetyl-alpha-D-quinovosamine biosynthesis

1. UDP-N-acetylglucosamine 4,6-dehydratase (configuration-retaining);UDP-N-acetylglucosamine C-6 dehydratase, EC 4.2.1.135
   UDP-N-acetyl-alpha-D-glucosamine → UDP-2-acetamido-2,6-dideoxy-alpha-D-xylo-hex-4-ulose + H2O  (system)
   Genes: WP_055276899.1
   Evidence: PMID 6286454, 16286454, 21506607
Subsystem: UDP-yelosamine biosynthesis

1. paromamine D-xylosyltransferase
   paromamine + UDP-alpha-D-xylose → gentamicin A2 + H+ + UDP  (system)
   Genes: WP_055277376.1
Subsystem: gentamicin biosynthesis

1. (R)3-hydroxydecenoyl-[acp]-[acyl-carrier protein]hydro-lyase (trans-Delta2-decenoyl-[acyl-carrier-protein]-forming);(R)-3-hydroxydecanoyl-[acp] dehydratase;(3R)-3-hydroxydecanoyl-[acyl-carrier protein] dehydratase;3-hydroxydecanoyl-[acp] dehydrase;(3R)-3-hydroxydecanoyl-[acp] dehydratase;3-hydroxydecanoyl-[acyl-carrier-protein] dehydratase, EC 2.3.1.86, 2.3.1.85, 4.2.1.59
   (R)-3-Hydroxydecanoyl-[acyl-carrier protein] → O-(S-2E-decenoylpantetheine-4'-phosphoryl)-L-serine residue + H2O  (system)
   Genes: WP_055244745.1
2. trans-2-decenoyl-ACP isomerase;(2E)-dec-2-enoyl-[acp] isomerase;trans-2-decenoyl-[acyl-carrier-protein] isomerase;trans-2-decenoyl-[acyl-carrier protein] isomerase, EC 5.3.3.14
   O-(S-2E-decenoylpantetheine-4'-phosphoryl)-L-serine residue ⇌ Cis-delta-3-decenoyl-ACPs  (system)
   Genes: WP_055244745.1 or WP_055277303.1
Subsystem: (5Z)-dodecenoate biosynthesis I

1. decanoate oxidase, EC 1.3.3.6
   Decanoyl-ACP + oxygen → hydrogen peroxide + O-(S-2E-decenoylpantetheine-4'-phosphoryl)-L-serine residue  (system)
   Genes: WP_055277303.1
2. trans-2-decenoyl-ACP isomerase;(2E)-dec-2-enoyl-[acp] isomerase;trans-2-decenoyl-[acyl-carrier-protein] isomerase;trans-2-decenoyl-[acyl-carrier protein] isomerase, EC 5.3.3.14
   O-(S-2E-decenoylpantetheine-4'-phosphoryl)-L-serine residue ⇌ Cis-delta-3-decenoyl-ACPs  (system)
   Genes: WP_055244745.1 or WP_055277303.1
Subsystem: (5Z)-dodecenoate biosynthesis II

1. pesudooxynicotine oxidase;pseudooxynicotine oxidase, EC 1.4.3.24
   pseudooxynicotine + oxygen + H2O → 4-oxo-4-(pyridin-3-yl)butanal + hydrogen peroxide + methylamine  (system)
   Genes: WP_055275065.1 or WP_055277407.1
2. 3-succinoylsemialdehyde-pyridine dehydrogenase, EC 1.2.1.83
   4-oxo-4-(pyridin-3-yl)butanal + NADP+ + H2O → 4-oxo-4-(3-pyridyl)-butanoate + NADPH + 2 H+  (system)
   Genes: WP_055275065.1 or WP_055277407.1
Subsystem: nicotine degradation IV

1. NADPH-dependent beta-ketoacyl reductase;(3R)-3-hydroxyacyl-[acyl-carrier protein]:NADP+ oxidoreductase;3-oxoacyl-[ACP] reductase, EC 2.3.1.86, 2.3.1.85, 1.1.1.100
   3-Oxoacyl-[acyl-carrier protein] + NADPH + H+ → NADP+ + (R)-3-Hydroxyacyl-[acyl-carrier protein]  (system)
   Genes: WP_055244748.1
Subsystem: fatty acid elongation -- saturated

1. 4-hydroxy-2-oxoglutarate aldolase;4-hydroxy-2-ketoglutarate aldolase, EC 4.1.3.16
   4-Hydroxy-2-oxoglutarate ⇌ glyoxylate + pyruvate  (system)
   Genes: WP_055244609.1
Subsystem: trans-4-hydroxy-L-proline degradation I

1. 2'-deoxyadenosine 5'-diphosphate:oxidized NrdH glutaredoxin-like protein oxidoreductase;ADP reductase, EC 1.17.4.1
   ADP + Reduced-NrdH-Proteins → dADP + Oxidized-NrdH-Proteins + H2O  (system)
   Genes: WP_055274948.1
Subsystem: adenosine deoxyribonucleotides de novo biosynthesis II

1. di-trans,poly-cis-decaprenyl diphosphate:isopentenyl-diphosphate undecaprenylcistransferase, EC 2.5.1.31
   8 isopentenyl diphosphate + (2E,6E)-farnesyl diphosphate → 8 diphosphate + di-trans,octa-cis-undecaprenyl diphosphate  (system)
   Genes: WP_055274954.1
2. undecaprenyl pyrophosphate phosphatase, EC 3.6.1.27
   di-trans,octa-cis-undecaprenyl diphosphate + H2O → di-trans,octa-cis-undecaprenyl phosphate + H+ + phosphate  (system)
   Genes: WP_055277621.1
Subsystem: di-trans,poly-cis-undecaprenyl phosphate biosynthesis

1. [acyl-carrier-protein] S-acetyltransferase;acetyl CoA:ACP transacylase;acetyl-CoA:ACP transacylase, EC 2.3.1.86, 2.3.1.85, 2.3.1.38
   acetyl-CoA + Acyl carrier protein ⇌ Acetyl-ACP + CoA  (system)
   Genes: WP_055277311.1
Subsystem: fatty acid biosynthesis initiation II

1. [acyl-carrier-protein] S-acetyltransferase;acetyl CoA:ACP transacylase;acetyl-CoA:ACP transacylase, EC 2.3.1.86, 2.3.1.85, 2.3.1.38
   acetyl-CoA + Acyl carrier protein ⇌ Acetyl-ACP + CoA  (system)
   Genes: WP_055277311.1
Subsystem: superpathway of fatty acid biosynthesis initiation (E. coli)

1. gamma-glutamyl-isopropylamide hydroxylase
   gamma-glutamyl-isopropylamide + NADH-P-OR-NOP + oxygen + H+ → N-(gamma-L-glutamyl)-L-alaninol + NAD(P)+ + H2O  (system)
   Genes: WP_055275891.1
Subsystem: isopropylamine degradation

1. (2E,11Z)-icosa-2,11-dienoyl-[acp] reductase, EC 1.3.1.9
   2E-11Z-icosa-2-11-dienoyl-ACPs + NADH + H+ → 11Z-icos-11-enoyl-ACPs + NAD+  (system)
   Genes: WP_055277313.1
2. (11Z)-3-oxo-icos-11-enoyl-[acp] synthase, EC 2.3.1.179, 2.3.1.41
   Malonyl-acyl-carrierprotein- + O-(S-(9Z)-octadecenoylpantetheine-4'-phosphoryl)-L-serine residue + H+ → 11Z-3-oxo-icos-11-enoyl-ACPs + Acyl carrier protein + CO2  (system)
   Genes: WP_055277317.1
   Evidence: PMID 11566998
Subsystem: gondoate biosynthesis (anaerobic)

1. triazine hydrolase;atrazine chlorohydrolase, EC 3.8.1.8
   atrazine + H2O → chloride + hydroxyatrazine + H+  (system)
   Genes: WP_055275117.1
Subsystem: atrazine degradation I (aerobic)

1. triazine hydrolase;atrazine chlorohydrolase, EC 3.8.1.8
   atrazine + H2O → chloride + hydroxyatrazine + H+  (system)
   Genes: WP_055275117.1
Subsystem: atrazine degradation III

1. pyroglutamyl-peptidase;pyroglutamyl-peptidase I, EC 3.4.19.3
   Protein-N-terminal-5-oxo-prolines + H2O → 5-oxo-L-proline + N-Terminal amino acid  (system)
   Genes: WP_055243776.1
Subsystem: 5-oxo-L-proline metabolism

1. (R)-3-hydroxystearoyl-[acyl-carrier-protein]:NADP+ oxidoreductase;(R)-3-hydroxystearoyl-[acp] reductase, EC 2.3.1.86, 1.1.1.100
   3-Oxostearoyl-[acp] + NADPH + H+ → NADP+ + O-(S-3R-hydroxyoctadecanoylpantetheine-4'-phosphoryl)-L-serine residue  (system)
   Genes: WP_055244748.1
Subsystem: stearate biosynthesis II (bacteria and plants)

1. (R)-3-hydroxystearoyl-[acyl-carrier-protein]:NADP+ oxidoreductase;(R)-3-hydroxystearoyl-[acp] reductase, EC 2.3.1.86, 1.1.1.100
   3-Oxostearoyl-[acp] + NADPH + H+ → NADP+ + O-(S-3R-hydroxyoctadecanoylpantetheine-4'-phosphoryl)-L-serine residue  (system)
   Genes: WP_055244748.1
Subsystem: stearate biosynthesis III (fungi)

1. acetyl-CoA carboxyltransferase;acetyl-CoA carboxylase;acetyl-CoA carboxytransferase;acetyl/propionyl-coa carboxylase alpha chain;Biotin carboxylase;acetyl CoA carboxytransferase, EC 2.1.3.15
   acetyl-CoA + a [BCCP dimer]-N6-carboxybiotinyl-L-lysine → malonyl-CoA + a [BCCP dimer]-N6-biotinyl-L-lysine  (system)
   Genes: WP_055277307.1 or WP_055277309.1
2. biotin carboxylase;Biotin carboxylase, EC 6.3.4.14
   ATP + hydrogencarbonate + a [BCCP dimer]-N6-biotinyl-L-lysine → ADP + H+ + phosphate + a [BCCP dimer]-N6-carboxybiotinyl-L-lysine  (system)
   Genes: WP_055244760.1
Subsystem: 3-hydroxypropanoate cycle

1. acetyl-CoA carboxyltransferase;acetyl-CoA carboxylase;acetyl-CoA carboxytransferase;acetyl/propionyl-coa carboxylase alpha chain;Biotin carboxylase;acetyl CoA carboxytransferase, EC 2.1.3.15
   acetyl-CoA + a [BCCP dimer]-N6-carboxybiotinyl-L-lysine → malonyl-CoA + a [BCCP dimer]-N6-biotinyl-L-lysine  (system)
   Genes: WP_055277307.1 or WP_055277309.1
2. biotin carboxylase;Biotin carboxylase, EC 6.3.4.14
   ATP + hydrogencarbonate + a [BCCP dimer]-N6-biotinyl-L-lysine → ADP + H+ + phosphate + a [BCCP dimer]-N6-carboxybiotinyl-L-lysine  (system)
   Genes: WP_055244760.1
Subsystem: 3-hydroxypropanoate/4-hydroxybutanate cycle

1. acetyl-CoA carboxyltransferase;acetyl-CoA carboxylase;acetyl-CoA carboxytransferase;acetyl/propionyl-coa carboxylase alpha chain;Biotin carboxylase;acetyl CoA carboxytransferase, EC 2.1.3.15
   acetyl-CoA + a [BCCP dimer]-N6-carboxybiotinyl-L-lysine → malonyl-CoA + a [BCCP dimer]-N6-biotinyl-L-lysine  (system)
   Genes: WP_055277307.1 or WP_055277309.1
Subsystem: candicidin biosynthesis

1. acetyl-CoA carboxyltransferase;acetyl-CoA carboxylase;acetyl-CoA carboxytransferase;acetyl/propionyl-coa carboxylase alpha chain;Biotin carboxylase;acetyl CoA carboxytransferase, EC 2.1.3.15
   acetyl-CoA + a [BCCP dimer]-N6-carboxybiotinyl-L-lysine → malonyl-CoA + a [BCCP dimer]-N6-biotinyl-L-lysine  (system)
   Genes: WP_055277307.1 or WP_055277309.1
2. biotin carboxylase;Biotin carboxylase, EC 6.3.4.14
   ATP + hydrogencarbonate + a [BCCP dimer]-N6-biotinyl-L-lysine → ADP + H+ + phosphate + a [BCCP dimer]-N6-carboxybiotinyl-L-lysine  (system)
   Genes: WP_055244760.1
Subsystem: glyoxylate assimilation

1. uroporphyrinogen-III C-methyltransferase;uroporphyrin-III (C2)-methyltransferase;S-adenosyl-L-methionine:uroporphyrinogen-III C-methyltransferase;uroporphyrinogen-III (C2)-methyltransferase
   S-Adenosyl-L-methionine + uroporphyrinogen-III → S-adenosyl-L-homocysteine + precorrin-1 + H+  (system)
   Genes: WP_055275876.1
2. uroporphyrinogen-III (C7)-methyltransferase;uroporphyrin-III (C7)-methyltransferase;precorrin-1 C-methyltransferase;S-adenosyl-L-methionine:precorrin-1 C-methyltransferase
   precorrin-1 + S-Adenosyl-L-methionine → S-adenosyl-L-homocysteine + precorrin-2  (system)
   Genes: WP_055275876.1
Subsystem: cob(II)yrinate a,c-diamide biosynthesis II (late cobalt incorporation)

1. isoprimeverose alpha-xylosidase, EC 3.2.1.177
   isoprimeverose + H2O → D-Glucose + alpha-D-xylopyranose  (system)
   Genes: WP_055277389.1
   Evidence: PMID 11523897
Subsystem: xyloglucan degradation II (exoglucanase)

1. malonyl CoA-acyl carrier protein transacylase;[acyl-carrier-protein] S-malonyltransferase;[acp] S-malonyltransferase;malonyl-CoA:ACP transacylase;[acyl-carrier protein] S-malonyltransferase;malonyl CoA-acyl carrier protein transacylase, mitochondrial;malonyl-CoA:[acyl-carrier protein] S-malonyltransferase, EC 2.3.1.86, 2.3.1.85, 2.3.1.39
   Acyl carrier protein + malonyl-CoA → CoA + Malonyl-acyl-carrierprotein-  (system)
   Genes: WP_055277315.1
Subsystem: fatty acid biosynthesis (plant mitochondria)

1. malonyl CoA-acyl carrier protein transacylase;[acyl-carrier-protein] S-malonyltransferase;[acp] S-malonyltransferase;malonyl-CoA:ACP transacylase;[acyl-carrier protein] S-malonyltransferase;malonyl CoA-acyl carrier protein transacylase, mitochondrial;malonyl-CoA:[acyl-carrier protein] S-malonyltransferase, EC 2.3.1.86, 2.3.1.85, 2.3.1.39
   Acyl carrier protein + malonyl-CoA → CoA + Malonyl-acyl-carrierprotein-  (system)
   Genes: WP_055277315.1
Subsystem: mupirocin biosynthesis

1. malonyl CoA-acyl carrier protein transacylase;[acyl-carrier-protein] S-malonyltransferase;[acp] S-malonyltransferase;malonyl-CoA:ACP transacylase;[acyl-carrier protein] S-malonyltransferase;malonyl CoA-acyl carrier protein transacylase, mitochondrial;malonyl-CoA:[acyl-carrier protein] S-malonyltransferase, EC 2.3.1.86, 2.3.1.85, 2.3.1.39
   Acyl carrier protein + malonyl-CoA → CoA + Malonyl-acyl-carrierprotein-  (system)
   Genes: WP_055277315.1
2. acetoacetyl-[acp] reductase;acetoacyl-[acp] reductase;acetoacetyl-[acyl-carrier-protein]:NADPH+ oxidoreductase;acetoacetyl-[acyl-carrier protein] reductase;3-oxoacyl-[acyl-carrier-protein] reductase, EC 2.3.1.86, 2.3.1.85, 1.1.1.100
   Acetoacetyl-ACP + NADPH + H+ → Beta-3-hydroxybutyryl-ACPs + NADP+  (system)
   Genes: WP_055244748.1
Subsystem: octanoyl-[acyl-carrier protein] biosynthesis (mitochondria, yeast)

1. trans-2-hexenal reducatase;trans-2-hexenal reductase;trans-hexenal reductase, EC 1.1.1.2
   NADPH + H+ + (E)-2-hexenal → NADP+ + (E)-2-hexenol  (system)
   Genes: WP_055275047.1 or WP_055276160.1
   Evidence: PMID 21169366
Subsystem: traumatin and (Z)-3-hexen-1-yl acetate biosynthesis

1. pyruvate synthase;pyruvate:ferredoxin oxidoreductase;pyruvate ferredoxin oxidoreductase;pyruvate-ferredoxin oxidoreductase, EC 1.2.7.1
   CoA + 2 Oxidized-ferredoxins + pyruvate ⇌ acetyl-CoA + CO2 + H+ + 2 Reduced-ferredoxins  (system)
   Genes: WP_055275698.1
Subsystem: L-glutamate degradation VII (to butanoate)

1. pyruvate synthase;pyruvate:ferredoxin oxidoreductase;pyruvate ferredoxin oxidoreductase;pyruvate-ferredoxin oxidoreductase, EC 1.2.7.1
   CoA + 2 Oxidized-ferredoxins + pyruvate ⇌ acetyl-CoA + CO2 + H+ + 2 Reduced-ferredoxins  (system)
   Genes: WP_055275698.1
Subsystem: isopropanol biosynthesis (engineered)

1. pyruvate synthase;pyruvate:ferredoxin oxidoreductase;pyruvate ferredoxin oxidoreductase;pyruvate-ferredoxin oxidoreductase, EC 1.2.7.1
   CoA + 2 Oxidized-ferredoxins + pyruvate ⇌ acetyl-CoA + CO2 + H+ + 2 Reduced-ferredoxins  (system)
   Genes: WP_055275698.1
Subsystem: pyruvate fermentation to acetate I

1. pyruvate synthase;pyruvate:ferredoxin oxidoreductase;pyruvate ferredoxin oxidoreductase;pyruvate-ferredoxin oxidoreductase, EC 1.2.7.1
   CoA + 2 Oxidized-ferredoxins + pyruvate ⇌ acetyl-CoA + CO2 + H+ + 2 Reduced-ferredoxins  (system)
   Genes: WP_055275698.1
Subsystem: pyruvate fermentation to acetate III

1. pyruvate synthase;pyruvate:ferredoxin oxidoreductase;pyruvate ferredoxin oxidoreductase;pyruvate-ferredoxin oxidoreductase, EC 1.2.7.1
   CoA + 2 Oxidized-ferredoxins + pyruvate ⇌ acetyl-CoA + CO2 + H+ + 2 Reduced-ferredoxins  (system)
   Genes: WP_055275698.1
Subsystem: pyruvate fermentation to acetate VI

1. pyruvate synthase;pyruvate:ferredoxin oxidoreductase;pyruvate ferredoxin oxidoreductase;pyruvate-ferredoxin oxidoreductase, EC 1.2.7.1
   CoA + 2 Oxidized-ferredoxins + pyruvate ⇌ acetyl-CoA + CO2 + H+ + 2 Reduced-ferredoxins  (system)
   Genes: WP_055275698.1
Subsystem: pyruvate fermentation to acetate VII

1. pyruvate synthase;pyruvate:ferredoxin oxidoreductase;pyruvate ferredoxin oxidoreductase;pyruvate-ferredoxin oxidoreductase, EC 1.2.7.1
   CoA + 2 Oxidized-ferredoxins + pyruvate ⇌ acetyl-CoA + CO2 + H+ + 2 Reduced-ferredoxins  (system)
   Genes: WP_055275698.1
Subsystem: pyruvate fermentation to acetone

1. pyruvate synthase;pyruvate:ferredoxin oxidoreductase;pyruvate ferredoxin oxidoreductase;pyruvate-ferredoxin oxidoreductase, EC 1.2.7.1
   CoA + 2 Oxidized-ferredoxins + pyruvate ⇌ acetyl-CoA + CO2 + H+ + 2 Reduced-ferredoxins  (system)
   Genes: WP_055275698.1
Subsystem: pyruvate fermentation to butanoate

1. pyruvate synthase;pyruvate:ferredoxin oxidoreductase;pyruvate ferredoxin oxidoreductase;pyruvate-ferredoxin oxidoreductase, EC 1.2.7.1
   CoA + 2 Oxidized-ferredoxins + pyruvate ⇌ acetyl-CoA + CO2 + H+ + 2 Reduced-ferredoxins  (system)
   Genes: WP_055275698.1
Subsystem: pyruvate fermentation to hexanol (engineered)

1. pyruvate synthase;pyruvate:ferredoxin oxidoreductase;pyruvate ferredoxin oxidoreductase;pyruvate-ferredoxin oxidoreductase, EC 1.2.7.1
   CoA + 2 Oxidized-ferredoxins + pyruvate ⇌ acetyl-CoA + CO2 + H+ + 2 Reduced-ferredoxins  (system)
   Genes: WP_055275698.1
Subsystem: reductive monocarboxylic acid cycle

1. 2-furaldehyde phosphate aminotransferase, EC 2.6.1.108
   (5-formylfuran-3-yl)methyl phosphate + L-alanine → [5-(aminomethyl)furan-3-yl]methyl phosphate + pyruvate  (system)
   Genes: WP_055275759.1 or WP_055275968.1
Subsystem: methanofuran biosynthesis

1. 3-octaprenyl-4-hydroxybenzoate decarboxylase, EC 4.1.1.98
   3-octaprenyl-4-hydroxybenzoate + H+ → 2-octaprenylphenol + CO2  (system)
   Genes: WP_055275252.1
Subsystem: ubiquinol-8 biosynthesis (prokaryotic)

1. thioredoxin reductase, EC 1.8.1.9
   NADPH + Ox-Thioredoxin + H+ → NADP+ + Red-Thioredoxin  (system)
   Genes: WP_055276010.1 or WP_055277071.1
Subsystem: thioredoxin pathway

1. 3-dehydroquinate synthase, EC 4.2.3.4
   3-deoxy-D-arabino-heptulosonate 7-phosphate → 3-dehydroquinate + phosphate  (system)
   Genes: WP_055277639.1
Subsystem: 3-dehydroquinate biosynthesis I

1. 3-dehydroquinate dehydratase, EC 4.2.1.10
   3-dehydroquinate ⇌ 3-dehydroshikimate + H2O  (system)
   Genes: WP_055244439.1
Subsystem: gallate biosynthesis

1. 3-dehydroquinate dehydratase, EC 4.2.1.10
   3-dehydroquinate ⇌ 3-dehydroshikimate + H2O  (system)
   Genes: WP_055244439.1
Subsystem: quinate degradation I

1. 3-dehydroquinate dehydratase, EC 4.2.1.10
   3-dehydroquinate ⇌ 3-dehydroshikimate + H2O  (system)
   Genes: WP_055244439.1
Subsystem: quinate degradation II

1. choline-phosphate cytidylyltransferase;CTP:phosphocholine cytidylyltransferase;cholinephosphate cytidylyltransferase, EC 2.7.7.15
   CTP + phosphocholine + H+ → CDP-choline + diphosphate  (system)
   Genes: WP_055276217.1
Subsystem: choline biosynthesis III

1. choline-phosphate cytidylyltransferase;CTP:phosphocholine cytidylyltransferase;cholinephosphate cytidylyltransferase, EC 2.7.7.15
   CTP + phosphocholine + H+ → CDP-choline + diphosphate  (system)
   Genes: WP_055276217.1
Subsystem: phosphatidylcholine biosynthesis II

1. farnesyl diphosphate phosphohydrolase;farnesyl diphosphate phosphatase, EC 3.6.1.68
   (2E,6E)-farnesyl diphosphate + H2O → (2E,6E)-farnesyl phosphate + H+ + phosphate  (system)
   Genes: WP_055277621.1
   Evidence: PMID 19168029
Subsystem: juvenile hormone III biosynthesis I

1. 5-chloro-5-deoxyribose 1 phosphate phosphatase
   5-chloro-5-deoxyribose 1-phosphate + H2O → 5-chloro-5-deoxy-D-ribose + phosphate  (system)
   Genes: WP_055243090.1
   Evidence: PMID 19590008
Subsystem: salinosporamide A biosynthesis

1. NAD(P)H sulfur oxidoreductase, EC 1.8.1.18
   S0 + NADH-P-OR-NOP + H+ → hydrogen sulfide + NAD(P)+  (system)
   Genes: WP_082411176.1
Subsystem: sulfur reduction III

1. seryl-tRNAsec synthetase;L-serine:tRNASec ligase (AMP-forming), EC 6.1.1.11
   ATP + L-serine + ALA-tRNAs → AMP + L-seryl-SEC-tRNAs + diphosphate  (system)
   Genes: WP_055243388.1
Subsystem: L-selenocysteine biosynthesis I (bacteria)

1. seryl-tRNAsec synthetase;L-serine:tRNASec ligase (AMP-forming), EC 6.1.1.11
   ATP + L-serine + ALA-tRNAs → AMP + L-seryl-SEC-tRNAs + diphosphate  (system)
   Genes: WP_055243388.1
Subsystem: L-selenocysteine biosynthesis II (archaea and eukaryotes)